KBase model GCF_000349845.1: Sulfur metabolism
Organism: Pseudomonas sp. ATCC 13867
5 reactions and 6 genes.
The model file names no subsystems; reactions are grouped by the subsystem or pathway that their identifiers have in BiGG, VMH, KEGG or MetaCyc, so a group may be only a fragment of its pathway.

1. AMP,sulfite:thioredoxin-disulfide oxidoreductase(adenosine-5'-phosphosulfate-forming), EC 1.8.4.10
   APS + trdrd -> AMP + H+ + Sulfite + trdox  (cytosol)
   Genes: H681_RS10550

2. thiosulfate:cyanide sulfurtranserase, EC 2.8.1.1
   HCN + H2S2O3 <-> H+ + Sulfite + Thiocyanate  (cytosol)
   Genes: H681_RS02475

3. hydrogen-sulfide:NADP+ oxidoreductase, EC 1.8.1.2, 1.8.2.2
   3 H2O + 3 NADP + H2S <-> 3 NADPH + 3 H+ + Sulfite  (cytosol)
   Genes: H681_RS10955 and H681_RS03130 and H681_RS11480

4. adenosine 3',5'-bisphosphate,sulfite:oxidized-thioredoxin oxidoreductase (3'-phosphoadenosine-5'-phosphosulfate -forming), EC 1.8.4.8
   3-phosphoadenylylsulfate + trdrd -> Adenosine 3-5-bisphosphate + H+ + Sulfite + trdox  (cytosol)
   Genes: H681_RS10550

5. FMNH2-dependent monooxygenase (methanesulfonate), EC 1.14.14.34
   O2 + FMNH2 + methanesulfonate -> H2O + FMN + Formaldehyde + H+ + Sulfite  (cytosol)
   Genes: H681_RS08225